One subsystem of GCA_000020225.1 (dienerlab/2026_strain_course), a genome-scale metabolic model of an organism or community that the file does not name: 4 reactions and 2 genes.

1. 10-Formyltetrahydrofolate:L-glutamate ligase (ADP-forming), EC 6.3.2.12
   ATP + L-Glutamate + 10-Formyltetrahydrofolate => Phosphate + H+ + ADP + 10-Formyl-THF-L-glutamate  (cytosol)
   Genes: CP001071_1_921
   MetaNetX MNXR107108

2. 2-amino-4-hydroxy-6-hydroxymethyl-7,8-dihydropteridine:4-aminobenzoate 2-amino-4-hydroxydihydropteridine-6-methenyltransferase, EC 2.5.1.15
   ABEE + 6-hydroxymethyl dihydropterin => H2O + Dihydropteroate  (cytosol)
   Genes: CP001071_1_1386
   MetaNetX MNXR107926

3. 7,8-dihydropteroate:L-glutamate ligase (ADP-forming), EC 6.3.2.12
   ATP + L-Glutamate + Dihydropteroate => Phosphate + H+ + ADP + Dihydrofolate  (cytosol)
   Genes: CP001071_1_921
   MetaNetX MNXR97403

4. 2-amino-4-hydroxy-6-hydroxymethyl-7,8-dihydropteridine-diphosphate:4-aminobenzoate 2-amino-4-hydroxydihydropteridine-6-methenyltransferase, EC 2.5.1.15
   ABEE + 2-Amino-4-hydroxy-6-hydroxymethyl-7-8-dihydropteridinediphosphate => PPi + H+ + Dihydropteroate  (cytosol)
   Genes: CP001071_1_1386
   MetaNetX MNXR97439

Subsystem: tetrahydrofolate biosynthesis II